Nucleotide excision repair - Shigella flexneri 8401 (serotype 5b)
KEGG pathway sfv03420
Organism: Shigella flexneri 8401 (serotype 5b) (Prokaryotes > Bacteria > Enterobacteria > Shigella)
Derived from the reference map by orthology, which does not show that the pathway is active here.
Class: Genetic Information Processing > Replication and repair

Nucleotide excision repair (NER) is a mechanism to recognize and repair bulky DNA damage caused by compounds, environmental carcinogens, and exposure to UV-light. In humans hereditary defects in the NER pathway are linked to at least three diseases: xeroderma pigmentosum (XP), Cockayne syndrome (CS), and trichothiodystrophy (TTD). The repair of damaged DNA involves at least 30 polypeptides within two different sub-pathways of NER known as transcription-coupled repair (TCR-NER) and global genome repair (GGR-NER). TCR refers to the expedited repair of lesions located in the actively transcribed strand of genes by RNA polymerase II (RNAP II). In GGR-NER the first step of damage recognition involves XPC-hHR23B complex together with XPE complex (in prokaryotes, uvrAB complex). The following steps of GGR-NER and TCR-NER are similar.

## Genes
* mfd (SFV_1134): transcription-repair coupling factor [K03723; EC 5.6.2.4]
* uvrA (SFV_4155): excision nuclease subunit A [K03701]
* uvrB (SFV_0762): excision nuclease subunit B [K03702]
* uvrC (SFV_1957): excinuclease ABC, subunit C [K03703]
* uvrD (SFV_3686): DNA-dependent ATPase I and helicase II [K03657; EC 5.6.2.4]
* polA (SFV_3637): DNA polymerase I [K02335; EC 2.7.7.7]
* lig (SFV_2463): DNA ligase [K01972; EC 6.5.1.2]
* yicF (SFV_3883): putative enzyme [K01972; EC 6.5.1.2]
